# Biosynthesis of cofactors - Salmonella enterica subsp. enterica serovar Javiana (part 1 of 2)
KEGG pathway senj01240
Organism: Salmonella enterica subsp. enterica serovar Javiana (Prokaryotes > Bacteria > Enterobacteria > Salmonella)
The steps and any description are KEGG's general ones. This genome's genes are matched to them by orthology.
Class: Pathway map

## Heme biosynthesis, plants and bacteria, glutamate => heme (module M00121, complete in this genome)
Step 1: L-Glutamate => L-Glutamyl-tRNA(Glu). tRNA(Glu) + L-Glutamate + ATP <=> L-Glutamyl-tRNA(Glu) + Diphosphate + AMP (R05578, EC 6.1.1.17). Catalysed by glutamyl-tRNA synthetase: gltX (CFSAN001992_21485).
Step 2: L-Glutamyl-tRNA(Glu) => (S)-4-Amino-5-oxopentanoate. L-Glutamyl-tRNA(Glu) + NADPH + H+ <=> (S)-4-Amino-5-oxopentanoate + tRNA(Glu) + NADP+ (R04109, EC 1.2.1.70). Catalysed by glutamyl-tRNA reductase: hemA (CFSAN001992_02590).
Step 3: (S)-4-Amino-5-oxopentanoate => 5-Aminolevulinate. 5-Aminolevulinate <=> (S)-4-Amino-5-oxopentanoate (R02272, EC 5.4.3.8). Catalysed by glutamate-1-semialdehyde 2,1-aminomutase: CFSAN001992_09980.
Step 4: 5-Aminolevulinate => Porphobilinogen. 2 5-Aminolevulinate <=> Porphobilinogen + 2 H2O (R00036, EC 4.2.1.24). Catalysed by porphobilinogen synthase: CFSAN001992_09335.
Step 5: Porphobilinogen => Hydroxymethylbilane. 4 Porphobilinogen + H2O <=> Hydroxymethylbilane + 4 Ammonia (R00084, EC 2.5.1.61). Catalysed by hydroxymethylbilane synthase: hemC (CFSAN001992_13990).
Step 6: Hydroxymethylbilane => Uroporphyrinogen III. Hydroxymethylbilane <=> Uroporphyrinogen III + H2O (R03165, EC 4.2.1.75). Catalysed by uroporphyrinogen-III synthase: hemD (CFSAN001992_13995).
Step 7: Uroporphyrinogen III => Coproporphyrinogen III. Uroporphyrinogen III <=> Coproporphyrinogen III + 4 CO2 (R03197, EC 4.1.1.37). Catalysed by uroporphyrinogen decarboxylase: hemE (CFSAN001992_12925).
Step 8: Coproporphyrinogen III => Protoporphyrinogen IX. Coproporphyrinogen III + Oxygen <=> Protoporphyrinogen IX + 2 CO2 + 2 H2O (R03220, EC 1.3.3.3). Catalysed by coproporphyrinogen III oxidase: CFSAN001992_21315. Alternatively: Coproporphyrinogen III + 2 S-Adenosyl-L-methionine <=> Protoporphyrinogen IX + 2 CO2 + 2 L-Methionine + 2 5'-Deoxyadenosine (R06895, EC 1.3.98.3). Catalysed by oxygen-independent coproporphyrinogen III oxidase: CFSAN001992_13655, CFSAN001992_13695.
Step 9: Protoporphyrinogen IX => Protoporphyrin. Protoporphyrinogen IX + 3 Quinone <=> Protoporphyrin + 3 Hydroquinone (R09489, EC 1.3.5.3). Catalysed by menaquinone-dependent protoporphyrinogen oxidase: hemG (CFSAN001992_13750).
Step 10: Protoporphyrin => Heme. Protoporphyrin + Fe2+ <=> Heme + 2 H+ (R00310, EC 4.98.1.1). Catalysed by protoporphyrin/coproporphyrin ferrochelatase: hemH (CFSAN001992_08755).

## Cobalamin biosynthesis, cobyrinate a,c-diamide => cobalamin (module M00122, complete in this genome)
Step 1: Cob(II)yrinate a,c diamide => Adenosyl cobyrinate a,c diamide. 2 ATP + 2 Cob(II)yrinate a,c diamide + [Reduced NADPH---hemoprotein reductase] <=> 2 Triphosphate + 2 Adenosyl cobyrinate a,c diamide + [Oxidized NADPH---hemoprotein reductase] (R12184, EC 2.5.1.17). Catalysed by cob(I)alamin adenosyltransferase: CFSAN001992_02885.
Step 2: Adenosyl cobyrinate a,c diamide => Adenosyl cobyrinate hexaamide. Adenosyl cobyrinate a,c diamide + 4 L-Glutamine + 4 ATP + 4 H2O <=> Adenosyl cobyrinate hexaamide + 4 L-Glutamate + 4 Orthophosphate + 4 ADP (R05225, EC 6.3.5.10). Catalysed by adenosylcobyric acid synthase: CFSAN001992_01340.
Step 3: Adenosyl cobyrinate hexaamide => Adenosyl cobinamide. ATP + Adenosyl cobyrinate hexaamide + (R)-1-Aminopropan-2-ol <=> ADP + Orthophosphate + Adenosyl cobinamide (R07302, EC 6.3.1.10). Catalysed by adenosylcobinamide-phosphate synthase: CFSAN001992_01265.
Step 4: Adenosyl cobinamide => Adenosyl cobinamide phosphate. Adenosyl cobinamide + ATP <=> Adenosyl cobinamide phosphate + ADP (R05221, EC 2.7.1.156). Catalysed by adenosylcobinamide kinase / adenosylcobinamide-phosphate guanylyltransferase: cobU (CFSAN001992_01345). Alternatively: Adenosyl cobinamide + GTP <=> Adenosyl cobinamide phosphate + GDP (R06558, EC 2.7.1.156). Catalysed by adenosylcobinamide kinase / adenosylcobinamide-phosphate guanylyltransferase: cobU.
  Alternative to steps 3-4: Adenosyl cobyrinate hexaamide => Adenosyl cobinamide phosphate. Adenosyl cobyrinate hexaamide + D-1-Aminopropan-2-ol O-phosphate + ATP <=> Adenosyl cobinamide phosphate + ADP + Orthophosphate (R06529, EC 6.3.1.10). Catalysed by adenosylcobinamide-phosphate synthase: CFSAN001992_01265.
Step 5: Adenosyl cobinamide phosphate => Adenosine-GDP-cobinamide. Adenosyl cobinamide phosphate + GTP <=> Adenosine-GDP-cobinamide + Diphosphate (R05222, EC 2.7.7.62). Catalysed by adenosylcobinamide kinase / adenosylcobinamide-phosphate guanylyltransferase: cobU.
Step 6: New starting compound: Dimethylbenzimidazole => N1-(5-Phospho-alpha-D-ribosyl)-5,6-dimethylbenzimidazole. Nicotinate D-ribonucleotide + Dimethylbenzimidazole <=> Nicotinate + N1-(5-Phospho-alpha-D-ribosyl)-5,6-dimethylbenzimidazole + H+ (R04148, EC 2.4.2.21). Catalysed by nicotinate-nucleotide--dimethylbenzimidazole phosphoribosyltransferase: cobT (CFSAN001992_01355).
Step 7: N1-(5-Phospho-alpha-D-ribosyl)-5,6-dimethylbenzimidazole => alpha-Ribazole. N1-(5-Phospho-alpha-D-ribosyl)-5,6-dimethylbenzimidazole + H2O <=> alpha-Ribazole + Orthophosphate (R04594, EC 3.1.3.73). Catalysed by alpha-ribazole phosphatase: CFSAN001992_08110.
Step 8: Adenosine-GDP-cobinamide + alpha-Ribazole => Cobamide coenzyme. Cobamide coenzyme + GMP <=> Adenosine-GDP-cobinamide + alpha-Ribazole (R05223, EC 2.7.8.26). Catalysed by adenosylcobinamide-GDP ribazoletransferase: cobS (CFSAN001992_01350).

## Pimeloyl-ACP biosynthesis, BioC-BioH pathway, malonyl-ACP => pimeloyl-ACP (module M00572, complete in this genome)
Step 1: Malonyl-[acyl-carrier protein] => Malonyl-[acp] methyl ester. S-Adenosyl-L-methionine + Malonyl-[acyl-carrier protein] <=> S-Adenosyl-L-homocysteine + Malonyl-[acp] methyl ester (R09543, EC 2.1.1.197). Catalysed by malonyl-CoA O-methyltransferase: CFSAN001992_07445.
Step 2: Malonyl-[acp] methyl ester => 3-Ketoglutaryl-[acp] methyl ester. Malonyl-[acp] methyl ester + Malonyl-[acyl-carrier protein] <=> 3-Ketoglutaryl-[acp] methyl ester + CO2 + Acyl-carrier protein (R10115, EC 2.3.1.179, 2.3.1.41). Catalysed by 3-oxoacyl-[acyl-carrier-protein] synthase I: CFSAN001992_21700; 3-oxoacyl-[acyl-carrier-protein] synthase II: CFSAN001992_05655.
Step 3: 3-Ketoglutaryl-[acp] methyl ester => 3-Hydroxyglutaryl-[acp] methyl ester. 3-Ketoglutaryl-[acp] methyl ester + NADPH + H+ <=> 3-Hydroxyglutaryl-[acp] methyl ester + NADP+ (R10116, EC 1.1.1.100). Catalysed by 3-oxoacyl-[acyl-carrier protein] reductase: fabG (CFSAN001992_05665).
Step 4: 3-Hydroxyglutaryl-[acp] methyl ester => Enoylglutaryl-[acp] methyl ester. 3-Hydroxyglutaryl-[acp] methyl ester <=> Enoylglutaryl-[acp] methyl ester + H2O (R10117, EC 4.2.1.59). Catalysed by 3-hydroxyacyl-[acyl-carrier-protein] dehydratase: fabZ (CFSAN001992_09840).
Step 5: Enoylglutaryl-[acp] methyl ester => Glutaryl-[acp] methyl ester. Enoylglutaryl-[acp] methyl ester + NADPH + H+ <=> Glutaryl-[acp] methyl ester + NADP+ (R10118, EC 1.3.1.10). Catalysed by enoyl-[acyl-carrier protein] reductase I: CFSAN001992_02995.
Step 6: Glutaryl-[acp] methyl ester => 3-Ketopimeloyl-[acp] methyl ester. Glutaryl-[acp] methyl ester + Malonyl-[acyl-carrier protein] <=> 3-Ketopimeloyl-[acp] methyl ester + CO2 + Acyl-carrier protein (R10119, EC 2.3.1.179, 2.3.1.41). Catalysed by 3-oxoacyl-[acyl-carrier-protein] synthase I: CFSAN001992_21700; 3-oxoacyl-[acyl-carrier-protein] synthase II: CFSAN001992_05655.
Step 7: 3-Ketopimeloyl-[acp] methyl ester => 3-Hydroxypimeloyl-[acp] methyl ester. 3-Ketopimeloyl-[acp] methyl ester + NADPH + H+ <=> 3-Hydroxypimeloyl-[acp] methyl ester + NADP+ (R10120, EC 1.1.1.100). Catalysed by 3-oxoacyl-[acyl-carrier protein] reductase: fabG.
Step 8: 3-Hydroxypimeloyl-[acp] methyl ester => Enoylpimeloyl-[acp] methyl ester. 3-Hydroxypimeloyl-[acp] methyl ester <=> Enoylpimeloyl-[acp] methyl ester + H2O (R10121, EC 4.2.1.59). Catalysed by 3-hydroxyacyl-[acyl-carrier-protein] dehydratase: fabZ.
Step 9: Enoylpimeloyl-[acp] methyl ester => Pimeloyl-[acyl-carrier protein] methyl ester. Enoylpimeloyl-[acp] methyl ester + NADPH + H+ <=> Pimeloyl-[acyl-carrier protein] methyl ester + NADP+ (R10122, EC 1.3.1.10). Catalysed by enoyl-[acyl-carrier protein] reductase I: CFSAN001992_02995.
Step 10: Pimeloyl-[acyl-carrier protein] methyl ester => Pimeloyl-[acyl-carrier protein]. Pimeloyl-[acyl-carrier protein] methyl ester + H2O <=> Pimeloyl-[acyl-carrier protein] + Methanol (R09725, EC 3.1.1.85). Catalysed by pimeloyl-[acyl-carrier protein] methyl ester esterase: CFSAN001992_16035.

## Riboflavin biosynthesis, plants and bacteria, GTP => riboflavin/FMN/FAD (module M00125, complete in this genome)
Step 1: GTP => 2,5-Diamino-6-(5-phospho-D-ribosylamino)pyrimidin-4(3H)-one. GTP + 4 H2O <=> Formate + 2,5-Diamino-6-(5-phospho-D-ribosylamino)pyrimidin-4(3H)-one + 2 Orthophosphate (R00425, EC 3.5.4.25). Catalysed by GTP cyclohydrolase II: ribA (CFSAN001992_02930).
Step 2: 2,5-Diamino-6-(5-phospho-D-ribosylamino)pyrimidin-4(3H)-one => 5-Amino-6-(5'-phosphoribosylamino)uracil. 2,5-Diamino-6-(5-phospho-D-ribosylamino)pyrimidin-4(3H)-one + H2O <=> 5-Amino-6-(5'-phosphoribosylamino)uracil + Ammonia (R03459, EC 3.5.4.26). Catalysed by diaminohydroxyphosphoribosylaminopyrimidine deaminase / 5-amino-6-(5-phosphoribosylamino)uracil reductase: ribD (CFSAN001992_09115).
Step 3: 5-Amino-6-(5'-phosphoribosylamino)uracil => 5-Amino-6-(5'-phospho-D-ribitylamino)uracil. 5-Amino-6-(5'-phospho-D-ribitylamino)uracil + NADP+ <=> 5-Amino-6-(5'-phosphoribosylamino)uracil + NADPH + H+ (R03458, EC 1.1.1.193). Catalysed by diaminohydroxyphosphoribosylaminopyrimidine deaminase / 5-amino-6-(5-phosphoribosylamino)uracil reductase: ribD.
Step 4: 5-Amino-6-(5'-phospho-D-ribitylamino)uracil => 5-Amino-6-(1-D-ribitylamino)uracil. 5-Amino-6-(5'-phospho-D-ribitylamino)uracil + H2O <=> 5-Amino-6-(1-D-ribitylamino)uracil + Orthophosphate (R07280, EC 3.1.3.104). Catalysed by FMN hydrolase / 5-amino-6-(5-phospho-D-ribitylamino)uracil phosphatase: CFSAN001992_07100; FMN hydrolase / 5-amino-6-(5-phospho-D-ribitylamino)uracil phosphatase: CFSAN001992_13935.
Step 5: New starting compound: D-Ribulose 5-phosphate => L-3,4-Dihydroxybutan-2-one 4-phosphate. D-Ribulose 5-phosphate <=> L-3,4-Dihydroxybutan-2-one 4-phosphate + Formate (R07281, EC 4.1.99.12). Catalysed by 3,4-dihydroxy 2-butanone 4-phosphate synthase: ribB (CFSAN001992_17560).
Step 6: 5-Amino-6-(1-D-ribitylamino)uracil + L-3,4-Dihydroxybutan-2-one 4-phosphate => 6,7-Dimethyl-8-(D-ribityl)lumazine. 5-Amino-6-(1-D-ribitylamino)uracil + L-3,4-Dihydroxybutan-2-one 4-phosphate <=> 6,7-Dimethyl-8-(D-ribityl)lumazine + 2 H2O + Orthophosphate (R04457, EC 2.5.1.78). Catalysed by 6,7-dimethyl-8-ribityllumazine synthase: ribH (CFSAN001992_09110).
Step 7: 6,7-Dimethyl-8-(D-ribityl)lumazine => Riboflavin. 2 6,7-Dimethyl-8-(D-ribityl)lumazine <=> Riboflavin + 5-Amino-6-(1-D-ribitylamino)uracil (R00066, EC 2.5.1.9). Catalysed by riboflavin synthase: CFSAN001992_04470.
Step 8: Riboflavin => FMN. ATP + Riboflavin <=> ADP + FMN (R00549, EC 2.7.1.26). Catalysed by riboflavin kinase / FMN adenylyltransferase: CFSAN001992_10805.
Step 9: FMN => FAD. ATP + FMN <=> Diphosphate + FAD (R00161, EC 2.7.7.2). Catalysed by riboflavin kinase / FMN adenylyltransferase: CFSAN001992_10805.

## Menaquinone biosynthesis, chorismate (+ polyprenyl-PP) => menaquinol (module M00116, complete in this genome)
Step 1: Chorismate <=> Isochorismate (R01717, EC 5.4.4.2). Catalysed by menaquinone-specific isochorismate synthase: CFSAN001992_22025.
Step 2: Isochorismate => 2-Succinyl-5-enolpyruvyl-6-hydroxy-3-cyclohexene-1-carboxylate. Isochorismate + 2-Oxoglutarate <=> 2-Succinyl-5-enolpyruvyl-6-hydroxy-3-cyclohexene-1-carboxylate + CO2 (R08165, EC 2.2.1.9). Catalysed by 2-succinyl-5-enolpyruvyl-6-hydroxy-3-cyclohexene-1-carboxylate synthase: CFSAN001992_22030.
Step 3: 2-Succinyl-5-enolpyruvyl-6-hydroxy-3-cyclohexene-1-carboxylate => (1R,6R)-6-Hydroxy-2-succinylcyclohexa-2,4-diene-1-carboxylate. 2-Succinyl-5-enolpyruvyl-6-hydroxy-3-cyclohexene-1-carboxylate <=> (1R,6R)-6-Hydroxy-2-succinylcyclohexa-2,4-diene-1-carboxylate + Pyruvate (R08166, EC 4.2.99.20). Catalysed by 2-succinyl-6-hydroxy-2,4-cyclohexadiene-1-carboxylate synthase: CFSAN001992_22035.
Step 4: (1R,6R)-6-Hydroxy-2-succinylcyclohexa-2,4-diene-1-carboxylate => 2-Succinylbenzoate. 2-Succinylbenzoate + H2O <=> (1R,6R)-6-Hydroxy-2-succinylcyclohexa-2,4-diene-1-carboxylate (R04031, EC 4.2.1.113). Catalysed by o-succinylbenzoate synthase: CFSAN001992_22045.
Step 5: 2-Succinylbenzoate => 2-Succinylbenzoyl-CoA. ATP + 2-Succinylbenzoate + CoA <=> AMP + Diphosphate + 2-Succinylbenzoyl-CoA (R04030, EC 6.2.1.26). Catalysed by o-succinylbenzoate---CoA ligase: CFSAN001992_22050.
Step 6: 2-Succinylbenzoyl-CoA => 1,4-Dihydroxy-2-naphthoyl-CoA. 2-Succinylbenzoyl-CoA <=> 1,4-Dihydroxy-2-naphthoyl-CoA + H2O (R07263, EC 4.1.3.36). Catalysed by naphthoate synthase: CFSAN001992_22040.
Step 7: 1,4-Dihydroxy-2-naphthoyl-CoA => 1,4-Dihydroxy-2-naphthoate. 1,4-Dihydroxy-2-naphthoyl-CoA + H2O <=> 1,4-Dihydroxy-2-naphthoate + CoA (R07262, EC 3.1.2.28). Catalysed by 1,4-dihydroxy-2-naphthoyl-CoA hydrolase: CFSAN001992_04770.
Step 8: 1,4-Dihydroxy-2-naphthoate + all-trans-Polyprenyl diphosphate => Demethylmenaquinol. all-trans-Polyprenyl diphosphate + 1,4-Dihydroxy-2-naphthoate <=> Demethylmenaquinol + Diphosphate + CO2 (R10757, EC 2.5.1.74). Catalysed by 1,4-dihydroxy-2-naphthoate polyprenyltransferase: CFSAN001992_13240.
Step 9: Demethylmenaquinol => Menaquinol. Demethylmenaquinol + S-Adenosyl-L-methionine <=> Menaquinol + S-Adenosyl-L-homocysteine (R09736, EC 2.1.1.163). Catalysed by demethylmenaquinone methyltransferase / 2-methoxy-6-polyprenyl-1,4-benzoquinol methylase: ubiE (CFSAN001992_13830).

## Ubiquinone biosynthesis, prokaryotes, chorismate (+ polyprenyl-PP) => ubiquinol (module M00117, complete in this genome)
Step 1: Chorismate <=> 4-Hydroxybenzoate. 4-Hydroxybenzoate + Pyruvate <=> Chorismate (R01302, EC 4.1.3.40). Catalysed by chorismate lyase: ubiC (CFSAN001992_12710).
Step 2: 4-Hydroxybenzoate + all-trans-Polyprenyl diphosphate => 4-Hydroxy-3-polyprenylbenzoate. all-trans-Polyprenyl diphosphate + 4-Hydroxybenzoate <=> 4-Hydroxy-3-polyprenylbenzoate + Diphosphate (R05000, EC 2.5.1.39). Catalysed by 4-hydroxybenzoate polyprenyltransferase: ubiA (CFSAN001992_12705).
Step 3: 4-Hydroxy-3-polyprenylbenzoate => 2-Polyprenylphenol. 2-Polyprenylphenol + CO2 <=> 4-Hydroxy-3-polyprenylbenzoate (R04985, EC 4.1.1.98). Catalysed by 4-hydroxy-3-polyprenylbenzoate decarboxylase: CFSAN001992_13790; flavin prenyltransferase: CFSAN001992_18935, CFSAN001992_21800.
Step 4: 2-Polyprenylphenol => 2-Polyprenyl-6-hydroxyphenol. 2-Polyprenylphenol + NADPH + H+ + Oxygen <=> 2-Polyprenyl-6-hydroxyphenol + NADP+ + H2O (R08768, EC 1.14.13.240). Catalysed by 2-polyprenylphenol 6-hydroxylase: CFSAN001992_18285.
Step 5: 2-Polyprenyl-6-hydroxyphenol => 2-Polyprenyl-6-methoxyphenol. 2-Polyprenyl-6-hydroxyphenol + S-Adenosyl-L-methionine <=> 2-Polyprenyl-6-methoxyphenol + S-Adenosyl-L-homocysteine (R08769, EC 2.1.1.222). Catalysed by 2-polyprenyl-6-hydroxyphenyl methylase / 3-demethylubiquinone-9 3-methyltransferase: CFSAN001992_22175.
Step 6: 2-Polyprenyl-6-methoxyphenol => 2-Methoxy-6-all-trans-polyprenyl-1,4-benzoquinol. 2-Polyprenyl-6-methoxyphenol + Oxygen <=> 2-Methoxy-6-all-trans-polyprenyl-1,4-benzoquinol + H2O (R12658, EC 1.14.13.-). Catalysed by 2-octaprenyl-6-methoxyphenol hydroxylase: CFSAN001992_18280.
Step 7: 2-Methoxy-6-all-trans-polyprenyl-1,4-benzoquinol => 5-Methoxy-2-methyl-3-(all-trans-polyprenyl)benzene-1,4-diol. S-Adenosyl-L-methionine + 2-Methoxy-6-all-trans-polyprenyl-1,4-benzoquinol <=> S-Adenosyl-L-homocysteine + 5-Methoxy-2-methyl-3-(all-trans-polyprenyl)benzene-1,4-diol (R09737, EC 2.1.1.201). Catalysed by demethylmenaquinone methyltransferase / 2-methoxy-6-polyprenyl-1,4-benzoquinol methylase: ubiE.
Step 8: 5-Methoxy-2-methyl-3-(all-trans-polyprenyl)benzene-1,4-diol => 3-Demethylubiquinol. 5-Methoxy-2-methyl-3-(all-trans-polyprenyl)benzene-1,4-diol + Reduced acceptor + Oxygen <=> 3-Demethylubiquinol + Acceptor + H2O (R12067, EC 1.14.99.60). Catalysed by 3-demethoxyubiquinol 3-hydroxylase: ubiF (CFSAN001992_08000).
Step 9: 3-Demethylubiquinol => Ubiquinol. S-Adenosyl-L-methionine + 3-Demethylubiquinol <=> S-Adenosyl-L-homocysteine + Ubiquinol (R12657, EC 2.1.1.64). Catalysed by 2-polyprenyl-6-hydroxyphenyl methylase / 3-demethylubiquinone-9 3-methyltransferase: CFSAN001992_22175.

## Thiamine biosynthesis, prokaryotes, AIR (+ DXP/tyrosine) => TMP/TPP (module M00127, complete in this genome)
Step 1: Sulfur-carrier protein => Adenylyl-[sulfur-carrier protein]. Sulfur-carrier protein + ATP <=> Adenylyl-[sulfur-carrier protein] + Diphosphate (R07459, EC 2.7.7.73). Catalysed by sulfur carrier protein ThiS adenylyltransferase: CFSAN001992_12950.
Step 2: Adenylyl-[sulfur-carrier protein] => Thiocarboxy-[sulfur-carrier protein]. [Enzyme]-S-sulfanylcysteine + Adenylyl-[sulfur-carrier protein] + Reduced acceptor <=> AMP + Thiocarboxy-[sulfur-carrier protein] + [Enzyme]-cysteine + Acceptor (R07461, EC 2.8.1.4). Catalysed by tRNA uracil 4-sulfurtransferase: CFSAN001992_09070.
Step 3: New starting compound: L-Tyrosine => Iminoglycine. L-Tyrosine + S-Adenosyl-L-methionine + Reduced acceptor <=> Iminoglycine + 4-Cresol + 5'-Deoxyadenosine + L-Methionine + Acceptor (R10246, EC 4.1.99.19). Catalysed by 2-iminoacetate synthase: thiH (CFSAN001992_12965).
Step 4: 1-Deoxy-D-xylulose 5-phosphate + Iminoglycine + Thiocarboxy-[sulfur-carrier protein] => 2-[(2R,5Z)-2-Carboxy-4-methylthiazol-5(2H)-ylidene]ethyl phosphate. 1-Deoxy-D-xylulose 5-phosphate + Iminoglycine + Thiocarboxy-[sulfur-carrier protein] <=> 2-[(2R,5Z)-2-Carboxy-4-methylthiazol-5(2H)-ylidene]ethyl phosphate + Sulfur-carrier protein + 2 H2O (R10247, EC 2.8.1.10). Catalysed by thiazole synthase: thiG (CFSAN001992_12960).
Step 5: 2-[(2R,5Z)-2-Carboxy-4-methylthiazol-5(2H)-ylidene]ethyl phosphate => 2-(2-Carboxy-4-methylthiazol-5-yl)ethyl phosphate. Reaction R09977. No gene is listed for this step.
Step 6: New starting compound: Aminoimidazole ribotide => 4-Amino-2-methyl-5-(phosphooxymethyl)pyrimidine. Aminoimidazole ribotide + S-Adenosyl-L-methionine <=> 4-Amino-2-methyl-5-(phosphooxymethyl)pyrimidine + 5'-Deoxyadenosine + L-Methionine + Formate + CO (R03472, EC 4.1.99.17). Catalysed by phosphomethylpyrimidine synthase: CFSAN001992_12940.
Step 7: 4-Amino-2-methyl-5-(phosphooxymethyl)pyrimidine => 4-Amino-5-hydroxymethyl-2-methylpyrimidine diphosphate. ATP + 4-Amino-2-methyl-5-(phosphooxymethyl)pyrimidine <=> ADP + 4-Amino-5-hydroxymethyl-2-methylpyrimidine diphosphate (R04509, EC 2.7.4.7). Catalysed by hydroxymethylpyrimidine/phosphomethylpyrimidine kinase: CFSAN001992_00635.
Step 8: 4-Amino-5-hydroxymethyl-2-methylpyrimidine diphosphate + 2-(2-Carboxy-4-methylthiazol-5-yl)ethyl phosphate => Thiamin monophosphate. 4-Amino-5-hydroxymethyl-2-methylpyrimidine diphosphate + 2-(2-Carboxy-4-methylthiazol-5-yl)ethyl phosphate <=> Thiamin monophosphate + Diphosphate + CO2 (R10712, EC 2.5.1.3). Catalysed by thiamine-phosphate pyrophosphorylase: CFSAN001992_12945.
Step 9: Thiamin monophosphate => Thiamin diphosphate. ATP + Thiamin monophosphate <=> ADP + Thiamin diphosphate (R00617, EC 2.7.4.16). Catalysed by thiamine-monophosphate kinase: CFSAN001992_09100.

## Siroheme biosynthesis, glutamyl-tRNA => siroheme (module M00846, complete in this genome)
Step 1: L-Glutamyl-tRNA(Glu) => (S)-4-Amino-5-oxopentanoate. Reaction R04109 (hemA), as in step 2 of module M00121.
Step 2: (S)-4-Amino-5-oxopentanoate => 5-Aminolevulinate. Reaction R02272 (CFSAN001992_09980), as in step 3 of module M00121.
Step 3: 5-Aminolevulinate => Porphobilinogen. Reaction R00036 (CFSAN001992_09335), as in step 4 of module M00121.
Step 4: Porphobilinogen => Hydroxymethylbilane. Reaction R00084 (hemC), as in step 5 of module M00121.
Step 5: Hydroxymethylbilane => Uroporphyrinogen III. Reaction R03165 (hemD), as in step 6 of module M00121.
Step 6: Uroporphyrinogen III => Precorrin 2. 2 S-Adenosyl-L-methionine + Uroporphyrinogen III <=> 2 S-Adenosyl-L-homocysteine + Precorrin 2 (R03194, EC 2.1.1.107). Catalysed by uroporphyrin-III C-methyltransferase / precorrin-2 dehydrogenase / sirohydrochlorin ferrochelatase: cysG (CFSAN001992_16190); uroporphyrin-III C-methyltransferase: CFSAN001992_14000.
Step 7: Precorrin 2 => Sirohydrochlorin. Precorrin 2 + NAD+ <=> Sirohydrochlorin + NADH + H+ (R03947, EC 1.3.1.76). Catalysed by uroporphyrin-III C-methyltransferase / precorrin-2 dehydrogenase / sirohydrochlorin ferrochelatase: cysG.
Step 8: Sirohydrochlorin => Siroheme. Siroheme + 2 H+ <=> Fe2+ + Sirohydrochlorin (R02864, EC 4.99.1.4). Catalysed by uroporphyrin-III C-methyltransferase / precorrin-2 dehydrogenase / sirohydrochlorin ferrochelatase: cysG.

## Ubiquinone biosynthesis, O2-independent, prokaryotes, chorismate (+ polyprenyl-PP) => ubiquinol (module M00989, complete in this genome)
Step 1: Chorismate <=> 4-Hydroxybenzoate. Reaction R01302 (ubiC), as in step 1 of module M00117.
Step 2: 4-Hydroxybenzoate + all-trans-Polyprenyl diphosphate => 4-Hydroxy-3-polyprenylbenzoate. Reaction R05000 (ubiA), as in step 2 of module M00117.
Step 3: 4-Hydroxy-3-polyprenylbenzoate => 2-Polyprenylphenol. Reaction R04985 (CFSAN001992_13790, CFSAN001992_18935, CFSAN001992_21800), as in step 3 of module M00117.
Step 4: 2-Polyprenylphenol => 2-Polyprenyl-6-hydroxyphenol. 2-Polyprenylphenol + Prephenate + Acceptor <=> 2-Polyprenyl-6-hydroxyphenol + Phenylpyruvate + CO2 + Reduced acceptor (R13439, EC 1.97.1.15). Catalysed by 2-(all-trans-polyprenyl)phenol 6-hydroxylase (prephenate) UbiU: CFSAN001992_17160; 2-(all-trans-polyprenyl)phenol 6-hydroxylase (prephenate) UbiV: CFSAN001992_17155.
Step 5: 2-Polyprenyl-6-hydroxyphenol => 2-Polyprenyl-6-methoxyphenol. Reaction R08769 (CFSAN001992_22175), as in step 5 of module M00117.
Step 6: 2-Polyprenyl-6-methoxyphenol => 2-Methoxy-6-all-trans-polyprenyl-1,4-benzoquinol. 2-Polyprenyl-6-methoxyphenol + Prephenate + Acceptor <=> 2-Methoxy-6-all-trans-polyprenyl-1,4-benzoquinol + Phenylpyruvate + CO2 + Reduced acceptor (R13440, EC 1.97.1.15). Catalysed by 2-(all-trans-polyprenyl)phenol 6-hydroxylase (prephenate) UbiU: CFSAN001992_17160; 2-(all-trans-polyprenyl)phenol 6-hydroxylase (prephenate) UbiV: CFSAN001992_17155.
Step 7: 2-Methoxy-6-all-trans-polyprenyl-1,4-benzoquinol => 5-Methoxy-2-methyl-3-(all-trans-polyprenyl)benzene-1,4-diol. Reaction R09737 (ubiE), as in step 7 of module M00117.
Step 8: 5-Methoxy-2-methyl-3-(all-trans-polyprenyl)benzene-1,4-diol => 3-Demethylubiquinol. 5-Methoxy-2-methyl-3-(all-trans-polyprenyl)benzene-1,4-diol + Prephenate + Acceptor <=> 3-Demethylubiquinol + Phenylpyruvate + CO2 + Reduced acceptor (R13441, EC 1.97.1.15). Catalysed by 2-(all-trans-polyprenyl)phenol 6-hydroxylase (prephenate) UbiU: CFSAN001992_17160; 2-(all-trans-polyprenyl)phenol 6-hydroxylase (prephenate) UbiV: CFSAN001992_17155.
Step 9: 3-Demethylubiquinol => Ubiquinol. Reaction R12657 (CFSAN001992_22175), as in step 9 of module M00117.

## Tetrahydrofolate biosynthesis, GTP => THF (module M00126, complete in this genome)
Step 1: GTP => Formamidopyrimidine nucleoside triphosphate. GTP + H2O <=> Formamidopyrimidine nucleoside triphosphate (R00428, EC 3.5.4.16). Catalysed by GTP cyclohydrolase IA: folE (CFSAN001992_00395).
Step 2: Formamidopyrimidine nucleoside triphosphate => 2,5-Diaminopyrimidine nucleoside triphosphate. Formamidopyrimidine nucleoside triphosphate + H2O <=> 2,5-Diaminopyrimidine nucleoside triphosphate + Formate (R05046, EC 3.5.4.16). Catalysed by GTP cyclohydrolase IA: folE.
Step 3: 2,5-Diaminopyrimidine nucleoside triphosphate <=> 2,5-Diamino-6-(5'-triphosphoryl-3',4'-trihydroxy-2'-oxopentyl)-amino-4-oxopyrimidine (R05048, EC 3.5.4.16). Catalysed by GTP cyclohydrolase IA: folE.
Step 4: 2,5-Diamino-6-(5'-triphosphoryl-3',4'-trihydroxy-2'-oxopentyl)-amino-4-oxopyrimidine => 7,8-Dihydroneopterin 3'-triphosphate. 7,8-Dihydroneopterin 3'-triphosphate + H2O <=> 2,5-Diamino-6-(5'-triphosphoryl-3',4'-trihydroxy-2'-oxopentyl)-amino-4-oxopyrimidine (R04639, EC 3.5.4.16). Catalysed by GTP cyclohydrolase IA: folE.
Step 5: 7,8-Dihydroneopterin 3'-triphosphate => Dihydroneopterin phosphate. 7,8-Dihydroneopterin 3'-triphosphate + H2O <=> Dihydroneopterin phosphate + Diphosphate (R04638, EC 3.6.1.67). Catalysed by dihydroneopterin triphosphate diphosphatase: nudB (CFSAN001992_01930).
Step 6: Dihydroneopterin phosphate => 7,8-Dihydroneopterin. Reaction R04621. No gene is listed for this step.
Step 7: 7,8-Dihydroneopterin => 6-(Hydroxymethyl)-7,8-dihydropterin. 7,8-Dihydroneopterin <=> Glycolaldehyde + 6-(Hydroxymethyl)-7,8-dihydropterin (R03504, EC 4.1.2.25). Catalysed by 7,8-dihydroneopterin aldolase/epimerase/oxygenase: folB (CFSAN001992_17505).
Step 8: 6-(Hydroxymethyl)-7,8-dihydropterin => 6-Hydroxymethyl-7,8-dihydropterin diphosphate. ATP + 6-(Hydroxymethyl)-7,8-dihydropterin <=> AMP + 6-Hydroxymethyl-7,8-dihydropterin diphosphate (R03503, EC 2.7.6.3). Catalysed by 2-amino-4-hydroxy-6-hydroxymethyldihydropteridine diphosphokinase: CFSAN001992_10045.
Step 9: From the product of step 7: 6-(Hydroxymethyl)-7,8-dihydropterin => Dihydropteroate. 6-(Hydroxymethyl)-7,8-dihydropterin + 4-Aminobenzoate <=> Dihydropteroate + H2O (R03066, EC 2.5.1.15). Catalysed by dihydropteroate synthase: folP (CFSAN001992_17080).
Step 10: From the product of step 8: 6-Hydroxymethyl-7,8-dihydropterin diphosphate => Dihydropteroate. 6-Hydroxymethyl-7,8-dihydropterin diphosphate + 4-Aminobenzoate <=> Diphosphate + Dihydropteroate (R03067, EC 2.5.1.15). Catalysed by dihydropteroate synthase: folP.
Step 11: Dihydropteroate => Dihydrofolate. ATP + Dihydropteroate + L-Glutamate <=> ADP + Orthophosphate + Dihydrofolate (R02237, EC 6.3.2.12, 6.3.2.17). Catalysed by dihydrofolate synthase / folylpolyglutamate synthase: CFSAN001992_21755.
Step 12: Dihydrofolate <=> Tetrahydrofolate. Tetrahydrofolate + NAD+ <=> Dihydrofolate + NADH + H+ (R00936, EC 1.5.1.3). Catalysed by dihydrofolate reductase: folA (CFSAN001992_10590). Alternatively: Tetrahydrofolate + NADP+ <=> Dihydrofolate + NADPH + H+ (R00939, EC 1.5.1.3). Catalysed by dihydrofolate reductase: folA.

## Pyridoxal phosphate biosynthesis, erythrose-4P => pyridoxal-P (module M00124, complete in this genome)
Step 1: D-Erythrose 4-phosphate <=> 4-Phospho-D-erythronate. D-Erythrose 4-phosphate + NAD+ + H2O <=> 4-Phospho-D-erythronate + NADH + H+ (R01825, EC 1.2.1.72). Catalysed by D-erythrose 4-phosphate dehydrogenase: CFSAN001992_18215.
